Cardiolipin Biosynthesis CL(22:5(7Z,10Z,13Z,16Z,19Z)/20:5(5Z,8Z,11Z,14Z,17Z)/22:5(4Z,7Z,10Z,13Z,16Z)/18:2(9Z,12Z)) (SMP0338510)

Organism: Mus musculus
Category: Metabolite Pathway / Metabolic

Description:
Cardiolipin (CL) is an important component of the inner mitochondrial membrane where it constitutes about 20% of the total lipid composition. It is essential for the optimal function of numerous enzymes that are involved in mitochondrial energy metabolism (Wikipedia). Cardiolipin biosynthesis occurs mainly in the mitochondria, but there also exists an alternative synthesis route for CDP-diacylglycerol that takes place in the endoplasmic reticulum. This second route may supplement this pathway. All membrane-localized enzymes are coloured dark green in the image. First, dihydroxyacetone phosphate (or glycerone phosphate) from glycolysis is used by the cytosolic enzyme glycerol-3-phosphate dehydrogenase [NAD(+)] to synthesize sn-glycerol 3-phosphate. Second, the mitochondrial outer membrane enzyme glycerol-3-phosphate acyltransferase esterifies an acyl-group to the sn-1 position of sn-glycerol 3-phosphate to form 1-acyl-sn-glycerol 3-phosphate (lysophosphatidic acid or LPA). Third, the enzyme 1-acyl-sn-glycerol-3-phosphate acyltransferase converts LPA into phosphatidic acid (PA or 1,2-diacyl-sn-glycerol 3-phosphate) by esterifying an acyl-group to the sn-2 position of the glycerol backbone. PA is then transferred to the inner mitochondrial membrane to continue cardiolipin synthesis. Fourth, magnesium-dependent phosphatidate cytidylyltransferase catalyzes the conversion of PA into CDP-diacylglycerol. Fifth, CDP-diacylglycerol--glycerol-3-phosphate 3-phosphatidyltransferase synthesizes phosphatidylglycerophosphate (PGP). Sixth, phosphatidylglycerophosphatase and protein-tyrosine phosphatase dephosphorylates PGP to form phosphatidylglycerol (PG). Last, cardiolipin synthase catalyzes the synthesis of cardiolipin by transferring a phosphatidyl group from a second CDP-diacylglycerol to PG. It requires a divalent metal cation cofactor.

References:
PMID 3027100, PMID 3755721, PMID 3015943, PMID 1721057, PMID 16682971, PMID 16141072